A KEGG organism pathway
Organism: Sporosarcina sp. ANT_H38 (Prokaryotes > Bacteria > Bacilli > Sporosarcina)
The steps and any description are KEGG's general ones. This genome's genes are matched to them by orthology.
Only part of this genome's gene assignments is listed here.

[Reactions]
- L-Tyrosine <=> 3-(4-Hydroxyphenyl)pyruvate. L-Tyrosine + 2-Oxoglutarate <=> 3-(4-Hydroxyphenyl)pyruvate + L-Glutamate (R00734, EC 2.6.1.1, 2.6.1.9). Catalysed by aspartate aminotransferase: aspB (GGGNBK_10080); histidinol-phosphate aminotransferase: hisC (GGGNBK_09970), hisC (GGGNBK_16685).
- Prephenate => 3-(4-Hydroxyphenyl)pyruvate. Prephenate + NAD+ <=> 3-(4-Hydroxyphenyl)pyruvate + CO2 + NADH + H+ (R01728, EC 1.3.1.12). Catalysed by prephenate dehydrogenase: tyrA (GGGNBK_09975).

The pathway described above: Novobiocin biosynthesis - Sporosarcina sp. ANT_H38
KEGG pathway spoh00401
Class: Metabolism > Biosynthesis of other secondary metabolites
